OcolligataOC4 (maureencarey/paradigm): Nucleotide Salvage Pathway
Organism: an organism or community that the file does not name
33 reactions and 14 genes.
The model file names no subsystems; reactions are grouped by the subsystem or pathway that their identifiers have in BiGG, VMH, KEGG or MetaCyc, so a group may be only a fragment of its pathway.

reaction | equation | compartment | EC | gene rule | PMID
ADNK1: Adenosine kinase | Adenosine + ATP => ADP + AMP + H+ | cytosol | 2.7.1.20, 2.7.1.74 | M896_060650-t26_1-p1 | -
RNDR1b: Ribonucleoside-diphosphate reductase (ADP) (glutaredoxin) | ADP + Glutaredoxin (reduced) => DADP + Glutaredoxin (oxidized) + H2O | cytosol | - | M896_021740-t26_1-p1 or M896_052020-t26_1-p1 | -
NDPK8: Nucleoside-diphosphate kinase (ATP:dADP) | ATP + DADP => ADP + DATP | cytosol | 2.7.4.6 | M896_070590-t26_1-p1 | -
RNDR2b: Ribonucleoside-diphosphate reductase (GDP) (glutaredoxin) | GDP + Glutaredoxin (reduced) => DGDP + Glutaredoxin (oxidized) + H2O | cytosol | - | M896_021740-t26_1-p1 or M896_052020-t26_1-p1 | -
NDPK5: Nucleoside-diphosphate kinase (ATP:dGDP) | ATP + DGDP => ADP + DGTP | cytosol | 2.7.4.6 | M896_070590-t26_1-p1 | -
RNDR4b: Ribonucleoside-diphosphate reductase (UDP) (glutaredoxin) | Glutaredoxin (reduced) + UDP => DUDP + Glutaredoxin (oxidized) + H2O | cytosol | - | M896_021740-t26_1-p1 or M896_052020-t26_1-p1 | -
NDPK6: Nucleoside-diphosphate kinase (ATP:dUDP) | ATP + DUDP => ADP + DUTP | cytosol | 2.7.4.6 | M896_070590-t26_1-p1 | -
DUTPDP: DUTP diphosphatase | DUTP + H2O => DUMP + H+ + Diphosphate | cytosol | 3.6.1.23, 3.6.1.9, 3.6.1.- | M896_060460-t26_1-p1 | -
URIDK2r: Uridylate kinase (dUMP) | ATP + DUMP => ADP + DUDP | cytosol | 2.7.4.9, 2.7.4.13, 2.7.4.4 | M896_030450-t26_1-p1 | -
TMDS: Thymidylate synthase | DUMP + 5,10-Methylenetetrahydrofolate => 7,8-Dihydrofolate + DTMP | cytosol | 2.1.1.45 | M896_130020-t26_1-p1 | -
DTMPK: DTMP kinase | ATP + DTMP => ADP + DTDP | cytosol | 2.7.4.9, 2.7.4.13, 2.7.4.12 | M896_041680-t26_1-p1 | -
NDPK4: Nucleoside-diphosphate kinase (ATP:dTDP) | ATP + DTDP => ADP + DTTP | cytosol | 2.7.4.6 | M896_070590-t26_1-p1 | -
DADK: Deoxyadenylate kinase | ATP + DAMP => ADP + DADP | cytosol | 2.7.4.11, 2.7.4.3, 2.7.4.13 | M896_050870-t26_1-p1 or M896_060650-t26_1-p1 | -
UMPK: UMP kinase | ATP + UMP => ADP + UDP | cytosol | 2.7.4.22, 2.7.4.14, 2.7.4.4 | M896_030450-t26_1-p1 | -
ADK3: Adentylate kinase (GTP) | AMP + GTP => ADP + GDP | cytosol | 2.7.4.10, 2.7.4.4 | M896_060650-t26_1-p1 | -
AP4AS: Ap4A synthetase | 2 ATP + H+ => P1,P4-Bis(5'-adenosyl) tetraphosphate + Diphosphate | cytosol | 2.7.7 | M896_041040-t26_1-p1 | -
CSND: Cytosine deaminase | Cytosine + H2O + H+ => Ammonium + Uracil | cytosol | 3.5.4.1 | M896_110420-t26_1-p1 | -
DGK1: Deoxyguanylate kinase (dGMP:ATP) | ATP + DGMP => ADP + DGDP | cytosol | 2.7.4.13, 2.7.4.12, 2.7.4.8 | M896_011150-t26_1-p1 | -
NDPK1: Nucleoside-diphosphate kinase (ATP:GDP) | ATP + GDP => ADP + GTP | cytosol | 2.7.4.6 | M896_070590-t26_1-p1 | -
NDPK2: Nucleoside-diphosphate kinase (ATP:UDP) | ATP + UDP => ADP + UTP | cytosol | 2.7.4.6 | M896_070590-t26_1-p1 | -
RNDR2: Ribonucleoside-diphosphate reductase (GDP) | GDP + Reduced thioredoxin => DGDP + H2O + Oxidized thioredoxin | cytosol | 1.17.4.1 | (M896_050840-t26_1-p1 and M896_060720-t26_1-p1) or M896_050840-t26_1-p1 | -
ADK1: Adenylate kinase | AMP + ATP => 2 ADP | cytosol | 2.7.4.3 | M896_050870-t26_1-p1 or M896_060650-t26_1-p1 | -
ADK4: Adentylate kinase (ITP) | AMP + ITP => ADP + IDP | cytosol | - | M896_060650-t26_1-p1 | -
CYTK1: Cytidylate kinase (CMP) | ATP + CMP => ADP + CDP | cytosol | 2.7.4.25, 2.7.4.14 | M896_030450-t26_1-p1 | -
NDPK3: Nucleoside-diphosphate kinase (ATP:CDP) | ATP + CDP => ADP + CTP | cytosol | 2.7.4.6 | M896_070590-t26_1-p1 | -
RNDR3: Ribonucleoside-diphosphate reductase (CDP) | CDP + Reduced thioredoxin => DCDP + H2O + Oxidized thioredoxin | cytosol | 1.17.4.1 | (M896_050840-t26_1-p1 and M896_060720-t26_1-p1) or M896_050840-t26_1-p1 | -
NDPK7: Nucleoside-diphosphate kinase (ATP:dCDP) | ATP + DCDP => ADP + DCTP | cytosol | 2.7.4.6 | M896_070590-t26_1-p1 | -
RNDR3b: Ribonucleoside-diphosphate reductase (CDP) (glutaredoxin) | CDP + Glutaredoxin (reduced) => DCDP + Glutaredoxin (oxidized) + H2O | cytosol | - | M896_021740-t26_1-p1 or M896_052020-t26_1-p1 | -
CYTK2: Cytidylate kinase (dCMP) | ATP + DCMP => ADP + DCDP | cytosol | 2.7.4.25, 2.7.4.13, 2.7.4.14 | M896_030450-t26_1-p1 | -
RNDR1: Ribonucleoside-diphosphate reductase (ADP) | ADP + Reduced thioredoxin => DADP + H2O + Oxidized thioredoxin | cytosol | 1.17.4.1 | (M896_050840-t26_1-p1 and M896_060720-t26_1-p1) or M896_050840-t26_1-p1 | -
RNDR4: Ribonucleoside-diphosphate reductase (UDP) | Reduced thioredoxin + UDP => DUDP + H2O + Oxidized thioredoxin | cytosol | 1.17.4.1 | (M896_050840-t26_1-p1 and M896_060720-t26_1-p1) or M896_050840-t26_1-p1 | -
NDP3: Nucleoside diphosphatase  GDP | GDP + H2O => GMP + H+ + Phosphate | cytosol | 3.6.1.42, 3.6.1.5, 3.6.1.6 | - | -
GK1: Guanylate kinase (GMP:ATP) | ATP + GMP => ADP + GDP | cytosol | 2.7.4.8 | M896_011150-t26_1-p1 | -

Genes: M896_060650-t26_1-p1, M896_060460-t26_1-p1, M896_070590-t26_1-p1, M896_021740-t26_1-p1, M896_052020-t26_1-p1, M896_050840-t26_1-p1, M896_060720-t26_1-p1, M896_050870-t26_1-p1, M896_011150-t26_1-p1, M896_030450-t26_1-p1, M896_041040-t26_1-p1, M896_110420-t26_1-p1, M896_041680-t26_1-p1, M896_130020-t26_1-p1